One subsystem of 1321783.0 (lanl/friendlyNets), a genome-scale metabolic model of Peptostreptococcaceae bacterium oral taxon 113: 36 reactions and 24 genes.
The model file names no subsystems; reactions are grouped by the subsystem or pathway that their identifiers have in BiGG, VMH, KEGG or MetaCyc, so a group may be only a fragment of its pathway.

1. ATP:CMP phosphotransferase, EC 2.7.4.14, 2.7.4.25
   ATP + CMP + H+ ⇌ ADP + CDP  (cytosol)
   Genes: ERJ84147.1

2. ATP:CDP phosphotransferase, EC 2.7.4.6
   ATP + CDP → ADP + CTP  (cytosol)

3. 2'-Deoxyuridine 5'-triphosphate:oxydized-thioredoxin 2'-oxidoreductase, EC 1.17.4.2
   trdrd + CTP → dCTP + trdox + H2O  (cytosol)
   Genes: ERJ83996.1

4. NADPH:oxidized-thioredoxin oxidoreductase, EC 1.6.4.5, 1.8.1.9
   NADPH + H+ + trdox ⇌ NADP + trdrd  (cytosol)
   Genes: ERJ79750.1

5. 2'-Deoxyuridine 5'-triphosphate:oxydized-thioredoxin 2'-oxidoreductase, EC 1.17.4.2
   UTP + trdrd → dUTP + H2O + trdox  (cytosol)
   Genes: ERJ83996.1

6. dUTP nucleotidohydrolase, EC 3.6.1.19, 3.6.1.23
   H2O + dUTP → PPi + 2 H+ + dUMP  (cytosol)
   Genes: ERJ84177.1

7. ATP:dUMP phosphotransferase, EC 2.7.4.4, 2.7.4.9
   ATP + H+ + dUMP ⇌ dUDP + ADP  (cytosol)
   Genes: ERJ85194.1

8. 2'-Deoxyuridine 5'-monophosphate phosphohydrolase, EC 3.1.3.5
   H2O + dUMP → Phosphate + Deoxyuridine  (cytosol)
   Genes: ERJ81325.1 or ERJ81325.1

9. deoxyuridine:orthophosphate 2-deoxy-D-ribosyltransferase, EC 2.4.2.1, 2.4.2.23, 2.4.2.3
   Phosphate + Deoxyuridine ⇌ Uracil + deoxyribose-1-phosphate  (cytosol)
   Genes: ERJ84556.1 or ERJ84140.1

10. uracil hydro-lyase (adding D-ribose 5-phosphate;pseudouridine-5'-phosphate-forming), EC 3.2.-.-, 4.2.1.70
   Uracil + ribose-5-phosphate → Pseudouridine 5'-phosphate + H2O  (cytosol)
   Genes: ERJ84727.1

11. UMP:diphosphate phospho-alpha-D-ribosyltransferase, EC 2.4.2.9
   Uracil + PRPP → PPi + H+ + UMP  (cytosol)
   Genes: ERJ84726.1 and ERJ79693.1

12. Uridine 5'-monophosphate phosphohydrolase, EC 3.1.3.5
   H2O + UMP → Uridine + Phosphate  (cytosol)
   Genes: ERJ81325.1

13. Uridine ribohydrolase, EC 3.2.2.3, 3.2.2.8
   H2O + Uridine ⇌ Uracil + D-Ribose  (cytosol)
   Genes: ERJ80337.1

14. Uridine:phosphate alpha-D-ribosyltransferase, EC 2.4.2.2, 2.4.2.3
   Phosphate + Uridine ⇌ Uracil + Ribose 1-phosphate  (cytosol)
   Genes: ERJ84140.1

15. Cytidine:orthophosphate alpha-D-ribosyltransferase, EC 2.4.2.2
   Phosphate + Cytidine ⇌ Cytosine + Ribose 1-phosphate  (cytosol)
   Genes: ERJ84140.1

16. Cytidine ribohydrolase, EC 3.2.2.3, 3.2.2.8
   H2O + Cytidine ⇌ D-Ribose + Cytosine  (cytosol)
   Genes: ERJ80337.1

17. ATP:UMP phosphotransferase, EC 2.7.4.14, 2.7.4.22, 2.7.4.4
   ATP + H+ + UMP ⇌ ADP + UDP  (cytosol)
   Genes: ERJ84154.1

18. thymidine:phosphate deoxy-alpha-D-ribosyltransferase, EC 2.4.2.2, 2.4.2.4
   Thymidine + Phosphate ⇌ Thymine + deoxyribose-1-phosphate  (cytosol)
   Genes: ERJ84140.1

19. 5,10-Methylenetetrahydrofolate:dUMP C-methyltransferase, EC 2.1.1.45
   5-10-Methylenetetrahydrofolate + dUMP → dTMP + Dihydrofolate  (cytosol)
   Genes: ERJ81109.1

20. Thymidylate 5'-phosphohydrolase, EC 3.1.3.35, 3.1.3.5
   dTMP + H2O → Phosphate + Thymidine  (cytosol)
   Genes: ERJ81325.1

21. ATP:dTMP phosphotransferase, EC 2.7.4.12, 2.7.4.13, 2.7.4.9
   ATP + H+ + dTMP ⇌ ADP + dTDP  (cytosol)
   Genes: ERJ85194.1

22. ATP:dTDP phosphotransferase, EC 2.7.4.6
   ATP + dTDP → ADP + TTP  (cytosol)

23. ATP:dCMP phosphotransferase, EC 2.7.4.14, 2.7.4.25
   dCMP + ATP + H+ ⇌ dCDP + ADP  (cytosol)
   Genes: ERJ84147.1

24. 2'-Deoxycytidine 5'-monophosphate phosphohydrolase, EC 3.1.3.-, 3.1.3.5
   H2O + dCMP → Deoxycytidine + Phosphate  (cytosol)
   Genes: ERJ81325.1

25. Deoxycytidine aminohydrolase, EC 3.5.4.14, 3.5.4.5
   H2O + H+ + Deoxycytidine → Deoxyuridine + NH3  (cytosol)
   Genes: ERJ84566.1

26. dCMP aminohydrolase, EC 3.5.4.12
   H2O + H+ + dCMP → dUMP + NH3  (cytosol)
   Genes: ERJ85151.1

27. (S)-Dihydroorotate amidohydrolase, EC 3.5.2.3
   S-Dihydroorotate + H2O ⇌ N-Carbamoyl-L-aspartate + H+  (cytosol)
   Genes: ERJ79678.1

28. Cytidine-5'-monophosphate phosphohydrolase, EC 3.1.3.5, 3.1.3.91
   H2O + CMP → Cytidine + Phosphate  (cytosol)
   Genes: ERJ81325.1

29. Cytidine aminohydrolase, EC 3.5.4.5
   H2O + H+ + Cytidine → NH3 + Uridine  (cytosol)
   Genes: ERJ84566.1

30. Carbamoyl-phosphate:L-aspartate carbamoyltransferase, EC 2.1.3.2
   L-Aspartate + Carbamoylphosphate → Phosphate + H+ + N-Carbamoyl-L-aspartate  (cytosol)
   Genes: ERJ79680.1 or ERJ79679.1

31. (S)-dihydroorotate:NAD+ oxidoreductase, EC 1.3.1.14, 1.3.3.2
   NAD + S-Dihydroorotate ⇌ NADH + H+ + Orotate  (cytosol)
   Genes: ERJ79676.1 or ERJ79675.1

32. Orotidine-5'-phosphate:diphosphate phospho-alpha-D-ribosyl-transferase, EC 2.4.2.10
   Orotate + PRPP → PPi + H+ + Orotidylic acid  (cytosol)
   Genes: ERJ79674.1

33. orotidine-5'-phosphate carboxy-lyase (UMP-forming), EC 4.1.1.23
   Orotidylic acid + H+ → UMP + CO2  (cytosol)
   Genes: ERJ79677.1

34. ATP:UDP phosphotransferase, EC 2.7.4.6
   ATP + UDP → ADP + UTP  (cytosol)

35. UTP:L-glutamine amido-ligase (ADP-forming), EC 6.3.4.2
   H2O + ATP + L-Glutamine + UTP → ADP + Phosphate + L-Glutamate + CTP + 2 H+  (cytosol)
   Genes: ERJ80819.1

36. UTP:ammonia ligase(ADP-forming), EC 6.3.4.2
   ATP + NH3 + UTP → ADP + Phosphate + CTP + 2 H+  (cytosol)
   Genes: ERJ80819.1

Genes: ERJ84147.1, ERJ81325.1, ERJ83996.1, ERJ79677.1, ERJ85151.1, ERJ79674.1, ERJ79678.1, ERJ84140.1, ERJ84727.1, ERJ84726.1, ERJ79693.1, ERJ80337.1, ERJ80819.1, ERJ79680.1, ERJ79679.1, ERJ79676.1, ERJ79675.1, ERJ85194.1, ERJ84566.1, ERJ84154.1, ERJ84556.1, ERJ84177.1, ERJ79750.1, ERJ81109.1

Subsystem: Pyrimidine metabolism